One subsystem of KBase model GCF_000982825.1, a genome-scale metabolic model of Cronobacter sakazakii: 9 reactions and 7 genes.
The model file names no subsystems; reactions are grouped by the subsystem or pathway that their identifiers have in BiGG, VMH, KEGG or MetaCyc, so a group may be only a fragment of its pathway.

1. (S)-2-Aceto-2-hydroxybutanoate:NADP+ oxidoreductase (isomerizing), EC 1.1.1.86, 5.4.99.3
   2-Aceto-2-hydroxybutanoate <=> (R)-3-Hydroxy-3-methyl-2-oxopentanoate  (cytosol)
   Genes: CSK29544_RS03655

2. (R)-2,3-Dihydroxy-3-methylpentanoate:NADP+ oxidoreductase (isomerizing), EC 1.1.1.86
   NADP + 2,3-Dihydroxy-3-methylvalerate <=> NADPH + H+ + (R)-3-Hydroxy-3-methyl-2-oxopentanoate  (cytosol)
   Genes: CSK29544_RS03655

3. L-Valine:pyruvate aminotransferase, EC 2.6.1.66
   Pyruvate + L-Valine <=> L-Alanine + 3-Methyl-2-oxobutanoate  (cytosol)
   Genes: CSK29544_RS05360

4. acetyl-CoA:3-methyl-2-oxobutanoate C-acetyltransferase (thioester-hydrolysing, carboxymethyl-forming), EC 2.3.3.13, 4.1.3.12
   H2O + Acetyl-CoA + 3-Methyl-2-oxobutanoate => CoA + H+ + 2-Isopropylmalate  (cytosol)
   Genes: CSK29544_RS00980

5. 2-Isopropylmalate hydro-lyase, EC 4.2.1.33
   2-Isopropylmalate <=> H2O + 2-Isopropylmaleate  (cytosol)
   Genes: CSK29544_RS00995 or CSK29544_RS00990 or (CSK29544_RS00995 and CSK29544_RS00990)

6. 3-Isopropylmalate hydro-lyase, EC 4.2.1.33
   3-Isopropylmalate <=> H2O + 2-Isopropylmaleate  (cytosol)
   Genes: CSK29544_RS00995 or CSK29544_RS00990 or (CSK29544_RS00995 and CSK29544_RS00990)

7. 3-Isopropylmalate:NAD+ oxidoreductase, EC 1.1.1.85
   NAD + 3-Isopropylmalate <=> NADH + H+ + 2-isopropyl-3-oxosuccinate  (cytosol)
   Genes: CSK29544_RS00985

8. (R)-2,3-Dihydroxy-3-methylpentanoate hydro-lyase, EC 4.2.1.9
   2,3-Dihydroxy-3-methylvalerate => H2O + 3MOP  (cytosol)
   Genes: CSK29544_RS03670

9. (R)-2,3-Dihydroxy-3-methylbutanoate:NADP+ oxidoreductase (isomerizing), EC 1.1.1.86
   NADP + 2,3-Dihydroxy-isovalerate <=> NADPH + H+ + 2-Oxo-3-hydroxyisovalerate  (cytosol)
   Genes: CSK29544_RS03655

Genes: CSK29544_RS00980, CSK29544_RS03655, CSK29544_RS05360, CSK29544_RS00995, CSK29544_RS00990, CSK29544_RS00985, CSK29544_RS03670

Subsystem: Valine, leucine and isoleucine biosynthesis